A KEGG organism pathway
Organism: Alteromonas stellipolaris LMG 21861 (Prokaryotes > Bacteria > other Gammaproteobacteria > Alteromonas)
Derived from the reference map by orthology, which does not show that the pathway is active here.

## Reaction sequence 1
1) 3-Dehydroshikimate => 3,4-Dihydroxybenzoate. 3-Dehydroshikimate <=> 3,4-Dihydroxybenzoate + H2O (R01627, EC 4.2.1.118). Catalysed by 3-dehydroshikimate dehydratase: AVL57_17240.
2) 3,4-Dihydroxybenzoate => (3,4-Dihydroxybenzoyl)adenylate. ATP + 3,4-Dihydroxybenzoate <=> Diphosphate + (3,4-Dihydroxybenzoyl)adenylate (R12576, EC 6.2.1.62). Catalysed by 3,4-dihydroxybenzoate---[aryl-carrier protein] ligase: AVL57_17230.
3) (3,4-Dihydroxybenzoyl)adenylate => 3,4-Dihydroxybenzoyl-[aryl-carrier protein]. (3,4-Dihydroxybenzoyl)adenylate + Aryl-carrier protein <=> AMP + 3,4-Dihydroxybenzoyl-[aryl-carrier protein] (R12577, EC 6.2.1.62). Catalysed by 3,4-dihydroxybenzoate---[aryl-carrier protein] ligase: AVL57_17230.
4) New starting compound: Spermidine + Citrate => N-Citryl-spermidine. Spermidine + Citrate + ATP <=> N-Citryl-spermidine + AMP + Diphosphate (R12596, EC 6.3.2.-). Catalysed by spermidine-citrate ligase: AVL57_17220.
5) N-Citryl-spermidine => N8,N'8-Citryl-bis(spermidine). N-Citryl-spermidine + Spermidine + ATP <=> N8,N'8-Citryl-bis(spermidine) + AMP + Diphosphate (R12598, EC 6.3.2.-). Catalysed by 3,4-dihydroxybenzoyl-citryl-spermidine/N-citryl-spermidine--spermidine ligase: AVL57_17225.
6) N8,N'8-Citryl-bis(spermidine) => N1-(3,4-Dihydroxybenzoyl)-N8,N'8-citryl-bis(spermidine). N8,N'8-Citryl-bis(spermidine) + 3,4-Dihydroxybenzoyl-[aryl-carrier protein] <=> N1-(3,4-Dihydroxybenzoyl)-N8,N'8-citryl-bis(spermidine) + Aryl-carrier protein (R12600). Catalysed by petrobactin synthase: AVL57_17235.
7) From the product of step 4: N-Citryl-spermidine + 3,4-Dihydroxybenzoyl-[aryl-carrier protein] => N1-(3,4-Dihydroxybenzoyl)-N8-citryl spermidine. N-Citryl-spermidine + 3,4-Dihydroxybenzoyl-[aryl-carrier protein] <=> N1-(3,4-Dihydroxybenzoyl)-N8-citryl spermidine + Aryl-carrier protein (R12597). Catalysed by petrobactin synthase: AVL57_17235.
8) N1-(3,4-Dihydroxybenzoyl)-N8-citryl spermidine => N1-(3,4-Dihydroxybenzoyl)-N8,N'8-citryl-bis(spermidine). N1-(3,4-Dihydroxybenzoyl)-N8-citryl spermidine + Spermidine + ATP <=> N1-(3,4-Dihydroxybenzoyl)-N8,N'8-citryl-bis(spermidine) + AMP + Diphosphate (R12599, EC 6.3.2.-). Catalysed by 3,4-dihydroxybenzoyl-citryl-spermidine/N-citryl-spermidine--spermidine ligase: AVL57_17225.
9) N1-(3,4-Dihydroxybenzoyl)-N8,N'8-citryl-bis(spermidine) => Petrobactin. N1-(3,4-Dihydroxybenzoyl)-N8,N'8-citryl-bis(spermidine) + 3,4-Dihydroxybenzoyl-[aryl-carrier protein] <=> Petrobactin + Aryl-carrier protein (R12601). Catalysed by petrobactin synthase: AVL57_17235.

Name of this pathway: Biosynthesis of various siderophores - Alteromonas stellipolaris LMG 21861
KEGG pathway asq00975
Class: Metabolism > Biosynthesis of other secondary metabolites
